One subsystem of KBase model GCF_001011035.1, a genome-scale metabolic model of Streptomyces sp. CNQ-509: 20 reactions and 39 genes.
The model file names no subsystems; reactions are grouped by the subsystem or pathway that their identifiers have in BiGG, VMH, KEGG or MetaCyc, so a group may be only a fragment of its pathway.

reaction | equation | compartment | EC | gene rule | PMID
ATP:pyruvate 2-O-phosphotransferase | ATP + Pyruvate <-> ADP + Phosphoenolpyruvate + H+ | cytosol | 2.7.1.40 | AA958_RS06020 and AA958_RS25095 | -
2-phospho-D-glycerate hydro-lyase (phosphoenolpyruvate-forming) | 2-Phospho-D-glycerate <-> H2O + Phosphoenolpyruvate | cytosol | 4.2.1.11 | AA958_RS11730 | -
Salicin 6-phosphate glucohydrolase | H2O + Salicin-6P -> beta-D-Glucose 6-phosphate + Saligenin | cytosol | 3.2.1.86 | AA958_RS13380 and AA958_RS09830 | -
beta-D-Glucose 6-phosphate ketol-isomerase | beta-D-Glucose 6-phosphate <-> D-fructose-6-phosphate | cytosol | 5.3.1.9 | AA958_RS05665 | -
ATP:beta-D-glucose 6-phosphotransferase | ATP + beta-D-Glucose <-> ADP + H+ + beta-D-Glucose 6-phosphate | cytosol | 2.7.1.1, 2.7.1.2 | AA958_RS06730 | -
alpha-D-Glucose 6-phosphate ketol-isomerase | D-glucose-6-phosphate <-> beta-D-Glucose 6-phosphate | cytosol | 5.1.3.15, 5.3.1.9 | AA958_RS05665 | -
D-Glyceraldehyde-3-phosphate:NAD+ oxidoreductase(phosphorylating) | NAD + Phosphate + Glyceraldehyde3-phosphate <-> NADH + H+ + 1,3-Bisphospho-D-glycerate | cytosol | 1.2.1.12, 1.2.1.59 | AA958_RS29090 and AA958_RS22295 and AA958_RS05695 | -
ATP:3-phospho-D-glycerate 1-phosphotransferase | ATP + 3-Phosphoglycerate <-> ADP + 1,3-Bisphospho-D-glycerate | cytosol | 2.7.2.3 | AA958_RS05690 | -
3-Phospho-D-glyceroyl phosphate phosphohydrolase | H2O + 1,3-Bisphospho-D-glycerate -> Phosphate + H+ + 3-Phosphoglycerate | cytosol | 3.6.1.7 | AA958_RS25860 | -
2-Phospho-D-glycerate 2,3-phosphomutase | 2-Phospho-D-glycerate <-> 3-Phosphoglycerate | cytosol | 5.4.2.1, 5.4.2.11, 5.4.2.12 | AA958_RS13490 or AA958_RS29485 | -
GTP:oxaloacetate carboxy-lyase (adding GTP;phosphoenolpyruvate-forming) | Oxaloacetate + GTP -> CO2 + GDP + Phosphoenolpyruvate | cytosol | 4.1.1.32 | AA958_RS22400 | -
D-glyceraldehyde-3-phosphate aldose-ketose-isomerase | Glyceraldehyde3-phosphate <-> Glycerone-phosphate | cytosol | 5.3.1.1 | AA958_RS05685 | -
Arbutin 6-phosphate glucohydrolase | H2O + Arbutin-6P -> Quinol + beta-D-Glucose 6-phosphate | cytosol | 3.2.1.86 | AA958_RS13380 and AA958_RS09830 | -
Ethanol:NAD+ oxidoreductase | NAD + Ethanol <-> NADH + H+ + Acetaldehyde | cytosol | 1.1.1.1, 1.1.1.71 | AA958_RS29785 and AA958_RS04590 and AA958_RS32015 and AA958_RS15600 and AA958_RS15475 | -
Acetaldehyde:NAD+ oxidoreductase | H2O + NAD + Acetaldehyde -> NADH + Acetate + 2 H+ | cytosol | 1.2.1.3, 1.2.1.5 | AA958_RS29205 and AA958_RS22140 and AA958_RS04595 and AA958_RS13815 and AA958_RS22135 and AA958_RS21570 and AA958_RS00280 | -
Acetate:CoA ligase (AMP-forming) | ATP + CoA + Acetate <-> PPi + AMP + Acetyl-CoA + H+ | cytosol | 6.2.1.1 | AA958_RS14395 and AA958_RS28320 | -
acetyl-CoA:enzyme N6-(dihydrolipoyl)lysine S-acetyltransferase | Acetyl-CoA + Dihydrolipoamide <-> CoA + S-Acetyldihydrolipoamide | cytosol | 2.3.1.12 | AA958_RS00625 | -
2-(alpha-Hydroxyethyl)thiamine diphosphate:lipoamide | Lipoamide + 2-Hydroxyethyl-ThPP <-> TPP + S-Acetyldihydrolipoamide | cytosol | 1.2.4.1 | (AA958_RS08140 and AA958_RS06980) or (AA958_RS16520 and AA958_RS16525) | -
pyruvate:thiamin diphosphate acetaldehydetransferase (decarboxylating) | Pyruvate + TPP + H+ -> CO2 + 2-Hydroxyethyl-ThPP | cytosol | 1.2.4.1, 2.2.1.6, 4.1.1.1 | (AA958_RS25555 and AA958_RS25560) or (AA958_RS08140 and AA958_RS06980) or (AA958_RS16520 and AA958_RS16525) | -
D-glucose 1-epimerase | D-Glucose <-> beta-D-Glucose | cytosol | 5.1.3.3 | AA958_RS08240 and AA958_RS08205 | -

Subsystem: Glycolysis / Gluconeogenesis